One subsystem of 1290.137 (emmamglass/ProbioticsAndWomensHealth), a genome-scale metabolic model of Staphylococcus hominis: 3 reactions and 3 genes.
The model file names no subsystems; reactions are grouped by the subsystem or pathway that their identifiers have in BiGG, VMH, KEGG or MetaCyc, so a group may be only a fragment of its pathway.
Gene identifiers with a prefix, such as sgl:SG1466, appear to be sequence matches in KEGG and can belong to other species.

reaction | equation | compartment | EC | gene rule | PMID
7,8-Diaminononanoate:carbon-dioxide cyclo-ligase | ATP + 7-8-Diaminononanoate + CO2 → ADP + Phosphate + Dethiobiotin + 3 H+ | cytosol | 6.3.3.3 | sgl:SG1466 | -
Biotin:CoA ligase (AMP-forming) | BIOT + ATP → Biotinyl-5-AMP + PPi | cytosol | 6.2.1.11, 6.3.4.10, 6.3.4.11 | wci:WS105_0555 or shom:EGX58_10655 | -
Biotinyl-5'-AMP:apo-[carboxylase] ligase (AMP-forming) | Apo-[carboxylase] + Biotinyl-5-AMP ⇌ AMP + 2 H+ + Holo-[carboxylase] | cytosol | 6.3.4.10, 6.3.4.11, 6.3.4.15 | wci:WS105_0555 or shom:EGX58_10655 | -

Genes: sgl:SG1466, wci:WS105_0555, shom:EGX58_10655

Subsystem: Biotin metabolism